# Phospholipid Biosynthesis CL(16:1(9Z)/18:1(9Z)/16:1(9Z)/19:0cycw7) (SMP0001604, PW001589)

Organism: Escherichia coli
Category: Metabolite Pathway / Metabolic

## Description
Phospholipids are membrane components in E. coli. The major phospholipids of E. coli are phosphatidylethanolamine, phosphatidylglycerol, and cardiolipin. All phospholipids contain sn-glycerol-3-phosphate esterified with fatty acids at the sn-1 and sn-2 positions. The reaction starts from a glycerone phosphate (dihydroxyacetone phosphate) produced in glycolysis. The glycerone phosphate is transformed into an sn-glycerol 3-phosphate (glycerol 3 phosphate) by NADPH-driven glycerol-3-phosphate dehydrogenase. sn-Glycerol 3-phosphate is transformed to a 1-acyl-sn-glycerol 3-phosphate (lysophosphatidic acid). This can be achieved by an sn-glycerol-3-phosphate acyltransferase that interacts either with a long-chain acyl-CoA or with an acyl-[acp]. The 1-acyl-sn-glycerol 3-phosphate is transformed into a 1,2-diacyl-sn-glycerol 3-phosphate (phosphatidic acid) through a 1-acylglycerol-3-phosphate O-acyltransferase. This compound is then converted into a CPD-diacylglycerol through a CTP phosphatidate cytididyltransferase. CPD-diacylglycerol can be transformed either into an L-1-phosphatidylserine or an L-1-phosphatidylglycerol-phosphate through a phosphatidylserine synthase or a phosphatidylglycerophosphate synthase, respectively. The L-1-phosphatidylserine transforms into L-1-phosphatidylethanolamine through a phosphatidylserine decarboxylase. On the other hand, L-1-phosphatidylglycerol-phosphate gets transformed into an L-1-phosphatidyl-glycerol through a phosphatidylglycerophosphatase. These 2 products combine to produce a cardiolipin and an ethanolamine. The L-1 phosphatidyl-glycerol can also interact with cardiolipin synthase resulting in a glycerol and a cardiolipin.

## Steps
1. Dihydroxyacetone phosphate + Hydrogen Ion + NADPH => NADP + Glycerol 3-phosphate; enzyme: glycerol-3-phosphate dehydrogenase (aerobic) (gpsA); EC 1.1.1.94
2. Acyl carrier protein (acpP) + Glycerol 3-phosphate => Acyl carrier protein (acpP) + LPA(18:1(9Z)/0:0); enzyme: Glycerol-3-phosphate acyltransferase (plsB)
3. LPA(18:1(9Z)/0:0) + Stearoyl-CoA => Coenzyme A + DG(19:1(9Z)/18:1(9Z)/0:0); enzyme: 1-acyl-sn-glycerol-3-phosphate acyltransferase (plsC)
4. Cytidine triphosphate + Hydrogen Ion + DG(19:1(9Z)/18:1(9Z)/0:0) => CDP-DG(19:1(9Z)/18:1(9Z)) + Pyrophosphate; enzyme: Phosphatidate cytidylyltransferase (cdsA)
5. CDP-DG(19:1(9Z)/18:1(9Z)) + Glycerol 3-phosphate => Cytidine monophosphate + Hydrogen Ion + PGP(18:1(9Z)/18:1(9Z)); enzyme: CDP-diacylglycerol--glycerol-3-phosphate 3-phosphatidyltransferase (pgsA)
6. CDP-DG(19:1(9Z)/18:1(9Z)) + L-Serine => Cytidine monophosphate + Hydrogen Ion + PS(19:iso/18:1(9Z)); enzyme: CDP-diacylglycerol--serine O-phosphatidyltransferase (pssA)
7. Acyl carrier protein (acpP) + LPA(18:1(9Z)/0:0) => Acyl carrier protein (acpP) + DG(19:1(9Z)/18:1(9Z)/0:0); enzyme: 1-acyl-sn-glycerol-3-phosphate acyltransferase (plsC)
8. Octadecenoyl-CoA (N-C18:1CoA) + Glycerol 3-phosphate => Coenzyme A + LPA(18:1(9Z)/0:0); enzyme: Glycerol-3-phosphate acyltransferase (plsB)
9. PGP(16:1(9Z)/16:1(9Z)) + Water => PG(16:1(9Z)/16:1(9Z)) + Phosphate; enzyme: phosphatidylglycerophosphatase (pgpB, pgpA)
10. 2 PG(16:1(9Z)/16:1(9Z)) => Glycerol + CL(16:1(9Z)/16:1(9Z)/16:1(9Z)/16:1(9Z)); enzyme: cardiolipin synthase (clsB, clsA)
11. PS(18:1(9Z)/19:iso) + Hydrogen Ion => PE(18:1(9Z)/19:iso) + Carbon dioxide; enzyme: Phosphatidylserine decarboxylase proenzyme (psd)
12. PE(18:1(9Z)/19:iso) + PG(16:1(9Z)/16:1(9Z)) => Ethanolamine + CL(16:1(9Z)/18:1(9Z)/16:1(9Z)/19:0cycv8c); enzyme: cardiolipin synthase c (clsC)

## Linked pathways
glycolysis and pyruvate dehydrogenase (SMP00807)

## Proteins
1-acyl-sn-glycerol-3-phosphate acyltransferase (plsC, P26647); Cardiolipin synthase (clsA, P0A6H8); Glycerol-3-phosphate dehydrogenase [NAD(P)+] (gpsA, P0A6S7); Phosphatidylglycerophosphatase A (pgpA, P18200); CDP-diacylglycerol--serine O-phosphatidyltransferase (pssA, P23830); Putative cardiolipin synthase ybhO (clsB, P0AA84); Acyl carrier protein (acpP, P0A6A8); Glycerol-3-phosphate acyltransferase (plsB, P0A7A7); CDP-diacylglycerol--glycerol-3-phosphate 3-phosphatidyltransferase (pgsA, P0ABF8); cardiolipin synthase c (clsC, P75919); Phosphatidate cytidylyltransferase (cdsA, P0ABG1); Phosphatidylserine decarboxylase proenzyme (psd, P0A8K1); Phosphatidylglycerophosphatase B (pgpB, P0A924)

## Metabolites
CDP-DG(19:1(9Z)/18:1(9Z)); CL(16:1(9Z)/16:1(9Z)/16:1(9Z)/16:1(9Z)); CL(16:1(9Z)/18:1(9Z)/16:1(9Z)/19:0cycv8c); Carbon dioxide; Coenzyme A; Cytidine monophosphate; Cytidine triphosphate; DG(19:1(9Z)/18:1(9Z)/0:0); Dihydroxyacetone phosphate; Ethanolamine; Glycerol; Glycerol 3-phosphate; Hydrogen Ion; L-Serine; LPA(18:1(9Z)/0:0); NADP; NADPH; Octadecenoyl-CoA (N-C18:1CoA); PE(18:1(9Z)/19:iso); PG(16:1(9Z)/16:1(9Z)); PGP(16:1(9Z)/16:1(9Z)); PGP(18:1(9Z)/18:1(9Z)); PS(18:1(9Z)/19:iso); PS(19:iso/18:1(9Z)); Phosphate; Pyrophosphate; Stearoyl-CoA; Water

## References
PMID 26443744, PMID 8041620, PMID 9278503, PMID 16738553, PMID 10074094, PMID 6251087, PMID 6997313, PMID 1557036, PMID 2995358, PMID 2002065, PMID 9205837, PMID 3042771, PMID 7610040, PMID 3003065, PMID 8195097, PMID 9097040, PMID 2846511, PMID 8940025